One subsystem of KBase model GCF_000953735.1, a genome-scale metabolic model of Moritella viscosa: 15 reactions and 18 genes.
The model file names no subsystems; reactions are grouped by the subsystem or pathway that their identifiers have in BiGG, VMH, KEGG or MetaCyc, so a group may be only a fragment of its pathway.

1. 5-Amino-2-oxopentanoate:2-oxoglutarate aminotransferase, EC 2.6.1.9
   2-Oxoglutarate + L-histidinol-phosphate <=> L-Glutamate + imidazole acetol-phosphate  (cytosol)
   Genes: MVIS_RS13260 and MVIS_RS11840

2. N-Formimino-L-glutamate formiminohydrolase, EC 3.5.3.8
   L-Glutamate + Formamide => H2O + N-Formimino-L-glutamate  (cytosol)
   Genes: MVIS_RS08170 and MVIS_RS14035

3. 1-(5-phospho-D-ribosyl)-ATP:diphosphate phospho-alpha-D-ribosyl-transferase, EC 2.4.2.17
   ATP + PRPP => PPi + H+ + Phosphoribosyl-ATP  (cytosol)
   Genes: MVIS_RS11830

4. Phosphoribosyl-ATP pyrophosphohydrolase, EC 3.6.1.31
   H2O + Phosphoribosyl-ATP => PPi + 2 H+ + Phosphoribosyl-AMP  (cytosol)
   Genes: MVIS_RS11860

5. 1-(5-phospho-D-ribosyl)-AMP 1,6-hydrolase, EC 3.5.4.19
   H2O + Phosphoribosyl-AMP <=> phosphoribosylformiminoaicar-phosphate  (cytosol)
   Genes: MVIS_RS11860

6. N-(5'-Phospho-D-ribosylformimino)-5-amino-1- (5''-phospho-D-ribosyl)-4-imidazolecarboxamide ketol-isomerase, EC 5.3.1.16
   H+ + phosphoribosylformiminoaicar-phosphate <=> phosphoribulosylformimino-AICAR-phosphate  (cytosol)
   Genes: MVIS_RS09265

7. Imidazole-glycerol-3-phosphate synthase, EC 2.4.2.-, 4.1.3.-, 4.3.2.10
   L-Glutamine + phosphoribulosylformimino-AICAR-phosphate => L-Glutamate + 2 H+ + D-erythro-imidazol-glycerol-phosphate + AICAR  (cytosol)
   Genes: MVIS_RS11855 and MVIS_RS11850

8. D-erythro-1-(Imidazol-4-yl)glycerol 3-phosphate hydro-lyase, EC 4.2.1.19
   D-erythro-imidazol-glycerol-phosphate => H2O + imidazole acetol-phosphate  (cytosol)
   Genes: MVIS_RS11845

9. L-Histidinol-phosphate phosphohydrolase, EC 3.1.3.15
   H2O + L-histidinol-phosphate => Phosphate + L-Histidinol  (cytosol)
   Genes: MVIS_RS11845

10. L-Histidinol:NAD+ oxidoreductase, EC 1.1.1.23
   NAD + L-Histidinol <=> NADH + H+ + L-Histidinal  (cytosol)
   Genes: MVIS_RS11835

11. L-Histidinal:NAD+ oxidoreductase, EC 1.1.1.23
   H2O + NAD + L-Histidinal => NADH + 2 H+ + L-Histidine  (cytosol)
   Genes: MVIS_RS11835

12. L-histidine ammonia-lyase (urocanate-forming), EC 4.3.1.3
   L-Histidine => NH3 + Urocanate  (cytosol)
   Genes: MVIS_RS14045

13. 4,5-Dihydro-4-oxo-5-imidazolepropanoate hydro-lyase, EC 4.2.1.49
   H+ + 4-Imidazolone-5-propanoate <=> H2O + Urocanate  (cytosol)
   Genes: MVIS_RS14040

14. 4-imidazolone-5-propanoate amidohydrolase, EC 3.5.2.7
   H2O + H+ + 4-Imidazolone-5-propanoate => N-Formimino-L-glutamate  (cytosol)
   Genes: MVIS_RS14030

15. Imidazole acetaldehyde:NAD+ oxidoreductase, EC 1.2.1.3
   H2O + NAD + Imidazole acetaldehyde => NADH + 2 H+ + 4-Imidazoleacetate  (cytosol)
   Genes: MVIS_RS14010 and MVIS_RS00215 and MVIS_RS08975 and MVIS_RS16160

Subsystem: Histidine metabolism